Cardiolipin Biosynthesis CL(i-14:0/i-15:0/19:0/19:0) (PW449732)

Organism: Homo sapiens
Category: Metabolic

Summary
Cardiolipin (CL) is an important component of the inner mitochondrial membrane where it constitutes about 20% of the total lipid composition. It is essential for the optimal function of numerous enzymes that are involved in mitochondrial energy metabolism (Wikipedia). Cardiolipin biosynthesis occurs mainly in the mitochondria, but there also exists an alternative synthesis route for CDP-diacylglycerol that takes place in the endoplasmic reticulum. This second route may supplement this pathway. All membrane-localized enzymes are coloured dark green in the image. First, dihydroxyacetone phosphate (or glycerone phosphate) from glycolysis is used by the cytosolic enzyme glycerol-3-phosphate dehydrogenase [NAD(+)] to synthesize sn-glycerol 3-phosphate. Second, the mitochondrial outer membrane enzyme glycerol-3-phosphate acyltransferase esterifies an acyl-group to the sn-1 position of sn-glycerol 3-phosphate to form 1-acyl-sn-glycerol 3-phosphate (lysophosphatidic acid or LPA). Third, the enzyme 1-acyl-sn-glycerol-3-phosphate acyltransferase converts LPA into phosphatidic acid (PA or 1,2-diacyl-sn-glycerol 3-phosphate) by esterifying an acyl-group to the sn-2 position of the glycerol backbone. PA is then transferred to the inner mitochondrial membrane to continue cardiolipin synthesis. Fourth, magnesium-dependent phosphatidate cytidylyltransferase catalyzes the conversion of PA into CDP-diacylglycerol. Fifth, CDP-diacylglycerol--glycerol-3-phosphate 3-phosphatidyltransferase synthesizes phosphatidylglycerophosphate (PGP). Sixth, phosphatidylglycerophosphatase and protein-tyrosine phosphatase dephosphorylates PGP to form phosphatidylglycerol (PG). Last, cardiolipin synthase catalyzes the synthesis of cardiolipin by transferring a phosphatidyl group from a second CDP-diacylglycerol to PG. It requires a divalent metal cation cofactor.

Proteins
Glycerol-3-phosphate dehydrogenase [NAD(+)], cytoplasmic (GPD1, P21695); 1-Acyl-sn-glycerol-3-phosphate acyltransferase epsilon (AGPAT5, Q9NUQ2); Phosphatidate cytidylyltransferase 2 (CDS2, O95674); CDP-diacylglycerol--glycerol-3-phosphate 3-phosphatidyltransferase, mitochondrial (PGS1, Q32NB8); Phosphatidylglycerophosphatase and protein-tyrosine phosphatase 1 (PTPMT1, Q8WUK0); Cardiolipin synthase (CRLS1, Q9UJA2); Glycerol-3-phosphate acyltransferase

Genes in the diagram
GPAM

Metabolites
CDP-DG(19:0/19:0); CDP-DG(i-14:0/i-15:0); Coenzyme A; Cytidine monophosphate; Cytidine triphosphate; Dihydroxyacetone phosphate; Glycerol 3-phosphate; Hydrogen Ion; Isopentadecanoyl-CoA; Isotetradecanoyl-CoA; LysoPA(i-14:0/0:0); NAD; NADH; PA(i-14:0/i-15:0); PG(16:0/16:0); PGP(i-14:0/i-15:0); Phosphate; Pyrophosphate; Water

Reactions among these elements
1. Dihydroxyacetone phosphate + NADH => Glycerol 3-phosphate + NAD; catalysed by Glycerol-3-phosphate dehydrogenase [NAD(+)], cytoplasmic (GPD1)
2. Isotetradecanoyl-CoA + Glycerol 3-phosphate => Coenzyme A + LysoPA(i-14:0/0:0); catalysed by Glycerol-3-phosphate acyltransferase (GPAM)
3. LysoPA(i-14:0/0:0) + Isopentadecanoyl-CoA => PA(i-14:0/i-15:0) + Coenzyme A; catalysed by 1-Acyl-sn-glycerol-3-phosphate acyltransferase epsilon (AGPAT5)
4. Cytidine triphosphate + PA(i-14:0/i-15:0) => Pyrophosphate + CDP-DG(i-14:0/i-15:0); catalysed by Phosphatidate cytidylyltransferase 2 (CDS2)
5. CDP-DG(i-14:0/i-15:0) + Glycerol 3-phosphate => PGP(i-14:0/i-15:0) + Cytidine monophosphate; catalysed by CDP-diacylglycerol--glycerol-3-phosphate 3-phosphatidyltransferase, mitochondrial (PGS1)

References
PMID 16678169, PMID 21173190, PMID 22409430, PMID 18238778, PMID 16460752